A KEGG organism pathway
Organism: Bacillus anthracis SVA11 (Prokaryotes > Bacteria > Bacilli > Bacillus)
The steps and any description are KEGG's general ones. This genome's genes are matched to them by orthology.

Genes:
* BAPAT_3514: DNA polymerase III subunit alpha [K02342; EC 2.7.7.7]
* BAPAT_4650: DNA polymerase III subunit alpha [K02337; EC 2.7.7.7]
* BAPAT_3789: DNA polymerase III polC-type [K03763; EC 2.7.7.7]
* BAPAT_0019: DNA polymerase III subunits gamma and tau [K02343; EC 2.7.7.7]
* BAPAT_0028: DNA polymerase III subunit delta' [K02341; EC 2.7.7.7]
* BAPAT_4363: DNA polymerase III subunit delta [K02340; EC 2.7.7.7]
* BAPAT_0002: DNA polymerase III subunit beta [K02338; EC 2.7.7.7]
* BAPAT_2578: DNA polymerase III subunit beta [K02338; EC 2.7.7.7]
* BAPAT_0895: Replicative DNA helicase [K02314; EC 5.6.2.3]
* BAPAT_5484: Primary replicative DNA helicase [K02314; EC 5.6.2.3]
* BAPAT_4334: DNA primase [K02316; EC 2.7.7.101]
* BAPAT_2072: ssDNA-binding protein [K03111]
* BAPAT_5489: ssDNA-binding protein [K03111]
* BAPAT_1538: RNase HI [K03469; EC 3.1.26.4]
* BAPAT_1541: hypothetical protein [K03469; EC 3.1.26.4]
* BAPAT_3809: Ribonuclease HII [K03470; EC 3.1.26.4]
* BAPAT_4602: Ribonuclease HIII [K03471; EC 3.1.26.4]
* BAPAT_4633: DNA polymerase I [K02335; EC 2.7.7.7]
* BAPAT_0283: DNA ligase [K01972; EC 6.5.1.2]

This pathway is DNA replication - Bacillus anthracis SVA11.
KEGG pathway bans03030
Class: Genetic Information Processing > Replication and repair
